reduced_model_S24 (LewisLabUCSD/iCHO3K): genome-scale metabolic model of an organism or community that the file does not name
File reduced_model_S24.mat in the GitHub repository LewisLabUCSD/iCHO3K.

The model has 5136 reactions, 3500 metabolites and 2404 genes. Metabolites by compartment: cytosol 1184, mitochondrion 706, endoplasmic reticulum 419, extracellular space 380, peroxisome 354, lysosome 227, Golgi apparatus 154, nucleus 75, mitochondrial intermembrane space 1.

Subsystems (reactions, genes):
- FATTY ACID METABOLISM: 1300, 129
- TRANSPORT, EXTRACELLULAR: 888, 199
- TRANSPORT, MITOCHONDRIAL: 315, 65
- EXTRACELLULAR EXCHANGE: 210, 0
- CHOLESTEROL METABOLISM: 183, 33
- NUCLEOTIDE METABOLISM: 174, 136
- TRANSPORT, ENDOPLASMIC RETICULAR: 123, 35
- UNASSIGNED: 117, 561
- EXCHANGE/DEMAND/SINK: 99, 35
- BILE ACID SYNTHESIS: 78, 47
- KERATAN SULFATE METABOLISM: 75, 12
- TRANSPORT, LYSOSOMAL: 70, 36
- GLYCEROPHOSPHOLIPID METABOLISM: 69, 114
- SPHINGOLIPID METABOLISM: 65, 107
- TRANSPORT, PEROXISOMAL: 60, 24
- TRANSPORT, GOLGI APPARATUS: 46, 39
- GLYCOSPHINGOLIPID METABOLISM: 44, 61
- CHONDROITIN SULFATE DEGRADATION: 44, 13
- CHONDROITIN SYNTHESIS: 44, 40
- FOLATE METABOLISM: 42, 12
- INOSITOL PHOSPHATE METABOLISM: 42, 91
- EICOSANOID METABOLISM: 40, 46
- GLYCOLYSIS/GLUCONEOGENESIS: 39, 83
- TRANSPORT, NUCLEAR: 39, 3
- PURINE METABOLISM: 37, 33
- PYRIMIDINE METABOLISM: 34, 33
- UREA CYCLE: 33, 34
- TYROSINE METABOLISM: 33, 36
- PENTOSE PHOSPHATE PATHWAY: 32, 30
- N-GLYCAN METABOLISM: 30, 30
- VALINE, LEUCINE, AND ISOLEUCINE METABOLISM: 30, 39
- NAD METABOLISM: 29, 47
- ARGININE AND PROLINE METABOLISM: 28, 29
- TRYPTOPHAN METABOLISM: 28, 51
- STEROID METABOLISM: 28, 30
- HEPARAN SULFATE DEGRADATION: 27, 8
- AMINOSUGAR METABOLISM: 24, 25
- PHOSPHATIDYLINOSITOL PHOSPHATE METABOLISM: 24, 27
- O-GLYCAN SYNTHESIS: 23, 60
- FRUCTOSE AND MANNOSE METABOLISM: 22, 30
- KERATAN SULFATE SYNTHESIS: 22, 22
- ANDROGEN AND ESTROGEN SYNTHESIS AND METABOLISM: 22, 33
- GLYCINE, SERINE, ALANINE AND THREONINE METABOLISM: 20, 24
- PYRUVATE METABOLISM: 20, 31
- LYSINE METABOLISM: 20, 48
- METHIONINE AND CYSTEINE METABOLISM: 19, 24
- CITRIC ACID CYCLE: 19, 27
- UBIQUINONE AND OTHER TERPENOID-QUINONE SYNTHESIS: 19, 7
- COA METABOLISM: 19, 13
- GLUTATHIONE METABOLISM: 16, 20
- PHENYLALANINE METABOLISM: 14, 39
- VITAMIN A METABOLISM: 14, 27
- TETRAHYDROBIOPTERIN METABOLISM: 14, 6
- PORPHYRIN METABOLISM: 13, 14
- ARACHIDONIC ACID METABOLISM: 13, 17
- GALACTOSE METABOLISM: 13, 21
- GLYOXYLATE AND DICARBOXYLATE METABOLISM: 12, 30
- VITAMIN B6 METABOLISM: 10, 5
- ALANINE AND ASPARTATE METABOLISM: 9, 9
- BETA-ALANINE METABOLISM: 9, 23
- GLUTAMATE METABOLISM: 9, 13
- BLOOD GROUP SYNTHESIS: 9, 12
- HISTIDINE METABOLISM: 7, 16
- GLYCEROLIPID METABOLISM: 7, 20
- PROPANOATE METABOLISM: 7, 13
- CYTOCHROME METABOLISM: 7, 14
- INTRACELLULAR DEMAND: 7, 0
- SQUALENE AND CHOLESTEROL SYNTHESIS: 6, 7
- C5-BRANCHED DIBASIC ACID METABOLISM: 6, 4
- ROS DETOXIFICATION: 6, 3
- PROTEIN ASSEMBLY: 5, 18
- BUTANOATE METABOLISM: 5, 10
- HYALURONAN METABOLISM: 5, 9
- STARCH AND SUCROSE METABOLISM: 5, 4
- TAURINE AND HYPOTAURINE METABOLISM: 5, 6
- GLYCOSYLPHOSPHATIDYLINOSITOL-ANCHOR BIOSYNTHESIS: 5, 6
- OXIDATIVE PHOSPHORYLATION: 4, 43
- SELENOAMINO ACID METABOLISM: 4, 3
- PROTEIN DEGRADATION: 4, 1
- INTRACELLULAR SOURCE/SINK: 4, 0
- PROTEIN MODIFICATION: 3, 199
- THIAMINE METABOLISM: 3, 1
- NUCLEOTIDE SALVAGE PATHWAY: 3, 2
- CARNITINE SHUTTLE: 3, 2
- R GROUP SYNTHESIS: 3, 0
- D-ALANINE METABOLISM: 3, 3
- BIOMASS: 2, 28
- GLYCAN AND GLYCOSAMINOGLYCAN METABOLISM: 2, 4
- VITAMIN B2 METABOLISM: 2, 2
- ASCORBATE AND ALDARATE METABOLISM: 2, 3
- VITAMIN D METABOLISM: 2, 3
- METHIONINE METABOLISM: 1, 3
- PENTOSE AND GLUCURONATE INTERCONVERSIONS: 1, 2
- LIMONENE AND PINENE DEGRADATION: 1, 4
- AMINO ACID DERIVATIVE: 1, 3
- CYSTEINE METABOLISM: 1, 1
- FATTY ACID OXIDATION: 1, 3